Propanoate metabolism in Bacillus cereus VDM021
Subsystem of AGORA2 Bacillus cereus VDM021, a genome-scale metabolic model of Bacillus cereus VDM021, version 2.01. It holds 14 reactions and 38 genes.

reaction | equation | compartment | EC | gene rule | PMID
2-Hydroxybutyrate:NAD+ Oxidoreductase | 2-Hydroxybutyrate + NAD+ <-> 2-Oxobutanoate + H+ + NADH | cytosol | 1.1.1.27 | WP_016116842.1 or KOY_RS09915 or WP_016112408.1 or KOY_RS26035 or KOY_RS00505 or WP_016131323.1 | -
2-Oxobutanoate formate lyase | 2-Oxobutanoate + CoA -> Formate + Propanoyl-CoA | cytosol | 2.3.1.54 | KOY_RS03895 | -
2-Methylcitrate Synthase | H2O + Oxaloacetate + Propanoyl-CoA -> 2-methylcitrate(3-) + CoA + H+ | cytosol | 2.3.3.5 | KOY_RS11855 or KOY_RS05790 | -
2-methylcitrate dehydratase | 2-methylcitrate(3-) -> (Z)-but-2-ene-1,2,3-tricarboxylate + H2O | cytosol | 4.2.1.79 | WP_016114807.1 or KOY_RS11860 | -
2-Methylisocitrate Dehydratase | (Z)-but-2-ene-1,2,3-tricarboxylate + H2O <-> (2S,3R)-3-hydroxybutane-1,2,3-tricarboxylate | cytosol | 4.2.1.99 | KOY_RS19080 | -
methylisocitrate lyase | (2S,3R)-3-hydroxybutane-1,2,3-tricarboxylate <-> Pyruvate + Succinate | cytosol | 4.1.3.30 | KOY_RS11865 or WP_006094816.1 | -
Malonyl CoA pyruvate carboxytransferase | Malonyl-CoA + Pyruvate <-> Acetyl-CoA + Oxaloacetate | cytosol | - | WP_016131891.1 or KOY_RS20635 | -
S 2 Methyl 3 oxopropanoyl CoA pyruvate carboxyltransferase | (S)-methylmalonyl-CoA(5-) + Pyruvate <-> Oxaloacetate + Propanoyl-CoA | cytosol | - | WP_016131891.1 or KOY_RS20635 | -
Phosphate acetyltransferase | phosphate + Propanoyl-CoA -> CoA + Propanoyl phosphate | cytosol | 2.3.1.8 | WP_016132472.1 or KOY_RS02355 | -
Propionate kinase | ADP + Propanoyl phosphate <-> ATP + Propionate | cytosol | 2.7.2.1 | KOY_RS24215 or WP_016116628.1 | -
Acetate Coenzyme A Ligase (ADP-Forming) | ATP + CoA + Propionate -> ADP + phosphate + Propanoyl-CoA | cytosol | 6.2.1.13 | KOY_RS24425 and unknown gene | -
Acetoacetyl Coenzyme A:Acetate Coa-Transferase | Acetoacetate + ATP + CoA -> Acetoacetyl-CoA + AMP + Diphosphate | cytosol | 6.2.1.16 | (KOY_RS18240 or KOY_RS08215 or KOY_RS23715 or KOY_RS24625 or KOY_RS05695 or KOY_RS15560 or KOY_RS01885 or KOY_RS19135 or KOY_RS13435 or WP_016132093.1 or WP_016132578.1 or KOY_RS08210) and KOY_RS12480 | -
ATP:branched-chain-fatty-acid 1-phosphotransferase | ATP + H+ + Isobutyrate, 2-Methylpropanoate <-> 2-Methylpropanoyl phosphate + ADP | cytosol | - | WP_016133221.1 or WP_016114341.1 | -
3-Oxopropanoate:NADP+ oxidoreductase (decarboxylating, CoA-acetylating) | CoA + 3-oxopropanoate + NADP+ <-> H+ + Malonyl-CoA + NADPH | cytosol | - | WP_016115937.1 or KOY_RS20175 | -